A KEGG organism pathway
Organism: Metabacillus sp. B2-18 (Prokaryotes > Bacteria > Bacilli > Metabacillus) (part 6 of 8)
Genes are placed on KEGG's reference pathway by orthology. The organism may not use every step.

Further reactions:
- Acetoacetyl-CoA <=> Acetoacetate. Acetoacetyl-CoA + Acetate <=> Acetoacetate + Acetyl-CoA (R01359, EC 2.8.3.8). Catalysed by acetate CoA/acetoacetate CoA-transferase alpha subunit: LPC09_07130; acetate CoA/acetoacetate CoA-transferase beta subunit: LPC09_07135.
- Acetoacetyl-CoA <=> (S)-3-Hydroxybutanoyl-CoA. (S)-3-Hydroxybutanoyl-CoA + NADP+ <=> Acetoacetyl-CoA + NADPH + H+ (R01976, EC 1.1.1.157). Catalysed by 3-hydroxybutyryl-CoA dehydrogenase: LPC09_05695, LPC09_08215, LPC09_24520.
- (R)-3-Hydroxybutanoyl-CoA <=> Poly-beta-hydroxybutyrate. n (R)-3-Hydroxybutanoyl-CoA <=> Poly-beta-hydroxybutyrate + n CoA (R04254, EC 2.3.1.304). Catalysed by poly[(R)-3-hydroxyalkanoate] polymerase subunit PhaC: LPC09_19180.
- Propanoyl-CoA <=> Propanoyl phosphate. Propanoyl-CoA + Orthophosphate <=> Propanoyl phosphate + CoA (R00921, EC 2.3.1.8). Catalysed by phosphate acetyltransferase: pta.
- Propanoyl-CoA <=> 2-Methylacetoacetyl-CoA. Propanoyl-CoA + Acetyl-CoA <=> CoA + 2-Methylacetoacetyl-CoA (R00927, EC 2.3.1.16). Catalysed by acetyl-CoA acyltransferase: LPC09_20970.
- Propanoyl-CoA <=> Enzyme N6-(S-propyldihydrolipoyl)lysine. Propanoyl-CoA + Enzyme N6-(dihydrolipoyl)lysine <=> CoA + Enzyme N6-(S-propyldihydrolipoyl)lysine (R10998, EC 2.3.1.168). Catalysed by 2-oxoisovalerate dehydrogenase E2 component (dihydrolipoyl transacylase): LPC09_16840.
- L-Glutamate <=> L-Glutamine. L-Glutamine + H2O <=> L-Glutamate + Ammonia (R00256, EC 3.5.1.2, 6.3.5.5). Catalysed by carbamoyl-phosphate synthase large subunit: LPC09_04700, carB; carbamoyl-phosphate synthase small subunit: LPC09_04695, LPC09_09305; phosphoribosylformylglycinamidine synthase subunit PurQ / glutaminase: purQ.
- 2-Oxoglutaramate <=> 2-Oxoglutarate. 2-Oxoglutaramate + H2O <=> 2-Oxoglutarate + Ammonia (R00269, EC 3.5.1.3). Catalysed by omega-amidase: LPC09_07865.
- L-Glutamate <=> D-Glutamate (R00260, EC 5.1.1.3). Catalysed by glutamate racemase: racE (LPC09_18550); alanine/glutamate racemase: LPC09_23545.
- 2-Oxoglutarate <=> L-Glutamate. 2 L-Glutamate + NADP+ <=> L-Glutamine + 2-Oxoglutarate + NADPH + H+ (R00114, EC 1.4.1.13). Catalysed by glutamate synthase (NADPH) large chain: gltB; glutamate synthase (NADPH) small chain: LPC09_06680, gltD.
- L-Glutamate <=> (S)-1-Pyrroline-5-carboxylate. (S)-1-Pyrroline-5-carboxylate + NAD+ + 2 H2O <=> L-Glutamate + NADH + H+ (R00707, EC 1.2.1.88). Catalysed by 1-pyrroline-5-carboxylate dehydrogenase: pruA.
- 2-Oxoglutarate <=> L-Glutamate. L-Glutamate + NAD+ + H2O <=> 2-Oxoglutarate + Ammonia + NADH + H+ (R00243, EC 1.4.1.2). Catalysed by glutamate dehydrogenase: LPC09_07450, LPC09_16225.
- Glyoxylate <=> Glycolate. Glycolate + NADP+ <=> Glyoxylate + NADPH + H+ (R00465, EC 1.1.1.79). Catalysed by glyoxylate/hydroxypyruvate/2-ketogluconate reductase: LPC09_06775.
- L-erythro-4-Hydroxyglutamate <=> L-1-Pyrroline-3-hydroxy-5-carboxylate. L-1-Pyrroline-3-hydroxy-5-carboxylate + NAD+ + 2 H2O <=> L-erythro-4-Hydroxyglutamate + NADH + H+ (R04444, EC 1.2.1.88). Catalysed by 1-pyrroline-5-carboxylate dehydrogenase: pruA.
- L-erythro-4-Hydroxyglutamate <=> L-1-Pyrroline-3-hydroxy-5-carboxylate. L-1-Pyrroline-3-hydroxy-5-carboxylate + NADP+ + 2 H2O <=> L-erythro-4-Hydroxyglutamate + NADPH + H+ (R04445, EC 1.2.1.88). Catalysed by 1-pyrroline-5-carboxylate dehydrogenase: pruA.
- L-erythro-4-Hydroxyglutamate <=> L-4-Hydroxyglutamate semialdehyde. L-erythro-4-Hydroxyglutamate + NADH + H+ <=> L-4-Hydroxyglutamate semialdehyde + NAD+ + H2O (R05051, EC 1.2.1.88). Catalysed by 1-pyrroline-5-carboxylate dehydrogenase: pruA.
- Glyoxylate <=> Glycolate. Glycolate + Acceptor <=> Glyoxylate + Reduced acceptor (R00476, EC 1.1.99.14). Catalysed by glycolate dehydrogenase FAD-linked subunit: glcD; glycolate dehydrogenase iron-sulfur subunit: LPC09_05265, LPC09_11380.
- Glycine <=> L-2-Amino-3-oxobutanoic acid. Acetyl-CoA + Glycine <=> CoA + L-2-Amino-3-oxobutanoic acid (R00371, EC 2.3.1.29). Catalysed by glycine C-acetyltransferase: LPC09_10105.
- Glycine <=> L-Threonine. L-Threonine <=> Glycine + Acetaldehyde (R00751, EC 4.1.2.48). Catalysed by threonine aldolase: LPC09_21575.
- L-Threonine <=> L-2-Amino-3-oxobutanoic acid. L-Threonine + NAD+ <=> L-2-Amino-3-oxobutanoic acid + NADH + H+ (R01465, EC 1.1.1.103). Catalysed by threonine 3-dehydrogenase: tdh (LPC09_10100).
- Acetate <=> Acetyl adenylate. ATP + Acetate <=> Diphosphate + Acetyl adenylate (R00316, EC 6.2.1.1). Catalysed by acetyl-CoA synthetase: LPC09_19005, acsA.
- Acetyl adenylate <=> Acetyl-CoA. Acetyl adenylate + CoA <=> AMP + Acetyl-CoA (R00236, EC 6.2.1.1). Catalysed by acetyl-CoA synthetase: LPC09_19005, acsA.
- Acetaldehyde <=> Acetate. Acetaldehyde + NAD+ + H2O <=> Acetate + NADH + H+ (R00710, EC 1.2.1.3). Catalysed by aldehyde dehydrogenase (NAD+): LPC09_11215, LPC09_21425.
- alpha-D-Ribose 1,2-cyclic phosphate 5-phosphate <=> D-Ribose 1,5-bisphosphate. alpha-D-Ribose 1,2-cyclic phosphate 5-phosphate + H2O <=> D-Ribose 1,5-bisphosphate (R10205, EC 3.1.4.55). Catalysed by phosphoribosyl 1,2-cyclic phosphate phosphodiesterase: LPC09_12865.
- Pyruvate <=> (S)-Lactate. (S)-Lactate + NAD+ <=> Pyruvate + NADH + H+ (R00703, EC 1.1.1.27). Catalysed by L-lactate dehydrogenase: LPC09_17455, LPC09_25120.
- Pyruvate <=> L-Cysteine. L-Cysteine + H2O <=> Hydrogen sulfide + Pyruvate + Ammonia (R00782, EC 4.4.1.13). Catalysed by cysteine-S-conjugate beta-lyase: metC; cysteine-S-conjugate beta-lyase: LPC09_20435.
- L-Cystine <=> Thiocysteine. L-Cystine + H2O <=> Pyruvate + Ammonia + Thiocysteine (R02408, EC 4.4.1.13). Catalysed by cysteine-S-conjugate beta-lyase: metC; cysteine-S-conjugate beta-lyase: LPC09_20435.
- D-Alanine <=> D-Alanyl-D-alanine. ATP + 2 D-Alanine <=> ADP + Orthophosphate + D-Alanyl-D-alanine (R01150, EC 6.3.2.4). Catalysed by D-alanine-D-alanine ligase: LPC09_01125, LPC09_13480.
- 3-Sulfino-L-alanine <=> L-Cysteine. L-Cysteine + Oxygen <=> 3-Sulfino-L-alanine (R00893, EC 1.13.11.20). Catalysed by cysteine dioxygenase: LPC09_14515.
- L-Cysteine + [Enzyme]-cysteine <=> [Enzyme]-S-sulfanylcysteine. [Enzyme]-cysteine + L-Cysteine <=> [Enzyme]-S-sulfanylcysteine + L-Alanine (R07460, EC 2.8.1.7). Catalysed by cysteine desulfurase: LPC09_18015, LPC09_18205, LPC09_19025.
- Taurine <=> Sulfoacetaldehyde. Taurine + Pyruvate <=> Sulfoacetaldehyde + L-Alanine (R05652, EC 2.6.1.77). Catalysed by taurine-pyruvate aminotransferase: LPC09_06725.
- Phosphoenolpyruvate <=> Pyruvate. Nucleoside triphosphate + Pyruvate <=> NDP + Phosphoenolpyruvate (R02320, EC 2.7.1.40). Catalysed by pyruvate kinase: pyk.
- Oxaloacetate <=> L-Aspartate. L-Aspartate + H2O + Oxygen <=> Oxaloacetate + Ammonia + Hydrogen peroxide (R00357, EC 1.4.3.16). Catalysed by L-aspartate oxidase: nadB.
- L-Threonine O-3-phosphate <=> D-1-Aminopropan-2-ol O-phosphate. L-Threonine O-3-phosphate <=> D-1-Aminopropan-2-ol O-phosphate + CO2 (R06530, EC 4.1.1.81). Catalysed by threonine-phosphate decarboxylase: cobD (LPC09_11520).
- Glyoxylate <=> Glycolate. Glycolate + NAD+ <=> Glyoxylate + NADH + H+ (R00717, EC 1.1.1.26). Catalysed by glyoxylate reductase: LPC09_20785.
- 2-Oxoglutarate <=> Succinyl-CoA. 2-Oxoglutarate + CoA + NAD+ <=> Succinyl-CoA + CO2 + NADH + H+ (R08549, EC 1.2.1.105). Catalysed by 2-oxoglutarate dehydrogenase E1 component: sucA; dihydrolipoyl dehydrogenase: lpdA; 2-oxoglutarate dehydrogenase E2 component (dihydrolipoamide succinyltransferase): odhB.
- D-Glutamate <=> D-Glutamine. D-Glutamine + H2O <=> D-Glutamate + Ammonia (R01579, EC 3.5.1.2). Catalysed by phosphoribosylformylglycinamidine synthase subunit PurQ / glutaminase: purQ.
- trans,trans-Farnesyl diphosphate <=> Squalene. 2 trans,trans-Farnesyl diphosphate + NADPH + H+ <=> Squalene + 2 Diphosphate + NADP+ (R06223, EC 2.5.1.21). Catalysed by farnesyl-diphosphate farnesyltransferase: LPC09_14030.
- 5'-Methylthioadenosine <=> 5'-S-Methyl-5'-thioinosine. 5'-Methylthioadenosine + H2O <=> 5'-S-Methyl-5'-thioinosine + Ammonia (R09660, EC 3.5.4.31). Catalysed by 5-methylthioadenosine/S-adenosylhomocysteine deaminase: LPC09_23020.
- 2-Hydroxy-6-oxoocta-2,4,7-trienoate <=> 3-Vinylcatechol. 3-Vinylcatechol + Oxygen <=> 2-Hydroxy-6-oxoocta-2,4,7-trienoate (R05404, EC 1.13.11.2). Catalysed by catechol 2,3-dioxygenase: LPC09_10640.
- 2-Methylpropanoyl-CoA <=> 2-Methylprop-2-enoyl-CoA. 2-Methylpropanoyl-CoA + Acceptor <=> 2-Methylprop-2-enoyl-CoA + Reduced acceptor (R02661, EC 1.3.8.7). Catalysed by acyl-CoA dehydrogenase: LPC09_08195, LPC09_14600.
- (S)-Methylmalonate semialdehyde <=> Propanoyl-CoA. (S)-Methylmalonate semialdehyde + CoA + NAD+ <=> Propanoyl-CoA + CO2 + NADH + H+ (R00935, EC 1.2.1.27). Catalysed by malonate-semialdehyde dehydrogenase (acetylating) / methylmalonate-semialdehyde dehydrogenase: LPC09_06720.
- (S)-Methylmalonate semialdehyde <=> Methylmalonate. (S)-Methylmalonate semialdehyde + NAD+ + H2O <=> Methylmalonate + NADH + H+ (R03869, EC 1.2.1.3). Catalysed by aldehyde dehydrogenase (NAD+): LPC09_11215, LPC09_21425.
- 2-Methylpropanoyl-CoA <=> [Dihydrolipoyllysine-residue (2-methylpropanoyl)transferase] S-(2-methylpropanoyl)dihydrolipoyllysine. 2-Methylpropanoyl-CoA + Enzyme N6-(dihydrolipoyl)lysine <=> CoA + [Dihydrolipoyllysine-residue (2-methylpropanoyl)transferase] S-(2-methylpropanoyl)dihydrolipoyllysine (R02662, EC 2.3.1.168). Catalysed by 2-oxoisovalerate dehydrogenase E2 component (dihydrolipoyl transacylase): LPC09_16840.
- 2-Phenylacetamide <=> Phenylacetic acid. 2-Phenylacetamide + H2O <=> Phenylacetic acid + Ammonia (R02540, EC 3.5.1.4). Catalysed by amidase: LPC09_05560, LPC09_06465, LPC09_21460.
- 2,5-Dihydroxybenzoate <=> Maleylpyruvate. 2,5-Dihydroxybenzoate + Oxygen <=> Maleylpyruvate (R02656, EC 1.13.11.4). Catalysed by gentisate 1,2-dioxygenase: LPC09_05725, LPC09_05765.
- L-Phenylalanine <=> 2-Phenylacetamide. L-Phenylalanine + Oxygen <=> 2-Phenylacetamide + CO2 (R00698, EC 1.11.1.21). Catalysed by catalase-peroxidase: katG (LPC09_01860).
- 4-Hydroxyphenylacetate <=> 3,4-Dihydroxyphenylacetate. 4-Hydroxyphenylacetate + Oxygen + NADH + H+ <=> 3,4-Dihydroxyphenylacetate + NAD+ + H2O (R02698, EC 1.14.14.9). Catalysed by 4-hydroxyphenylacetate 3-monooxygenase: hpaB (LPC09_20575); FAD reductase [NAD(P)H]: LPC09_06290.
- Mandelonitrile <=> Prunasin. Prunasin + H2O <=> Mandelonitrile + D-Glucose (R02558, EC 3.2.1.21). Catalysed by beta-glucosidase: LPC09_05655; beta-glucosidase: LPC09_24465.
- Prunasin <=> Amygdalin. Prunasin + D-Glucose <=> Amygdalin + H2O (R02985, EC 3.2.1.21). Catalysed by beta-glucosidase: LPC09_05655; beta-glucosidase: LPC09_24465.
- Quercetin <=> Isoquercitrin. Isoquercitrin + H2O <=> Quercetin + beta-D-Glucose (R13065, EC 3.2.1.21). Catalysed by beta-glucosidase: LPC09_05655; beta-glucosidase: LPC09_24465.
- 4-Coumaryl alcohol <=> p-Hydroxyphenyl lignin (R04007, EC 1.11.1.21). Catalysed by catalase-peroxidase: katG.
- Coniferyl alcohol <=> Guaiacyl lignin (R02596, EC 1.11.1.21). Catalysed by catalase-peroxidase: katG.
- Sinapyl alcohol <=> Syringyl lignin (R03919, EC 1.11.1.21). Catalysed by catalase-peroxidase: katG.
- Itaconate <=> Itaconyl-CoA. ATP + Itaconate + CoA <=> ADP + Orthophosphate + Itaconyl-CoA (R02404, EC 6.2.1.5). Catalysed by succinyl-CoA synthetase alpha subunit: sucD; succinyl-CoA synthetase beta subunit: sucC.
- Glycerone phosphate <=> Methylglyoxal. Glycerone phosphate <=> Methylglyoxal + Orthophosphate (R01016, EC 4.2.3.3). Catalysed by methylglyoxal synthase: mgsA (LPC09_15955).
- 6-Deoxy-5-ketofructose 1-phosphate <=> 2-Amino-3,7-dideoxy-D-threo-hept-6-ulosonic acid. L-Aspartate 4-semialdehyde + 6-Deoxy-5-ketofructose 1-phosphate <=> 2-Amino-3,7-dideoxy-D-threo-hept-6-ulosonic acid + Hydroxypyruvaldehyde phosphate (R08568, EC 2.2.1.10). Catalysed by fructose-bisphosphate aldolase / 2-amino-3,7-dideoxy-D-threo-hept-6-ulosonate synthase: LPC09_15055.
- D-Ribulose 5-phosphate <=> D-Ribulose. ATP + D-Ribulose <=> ADP + D-Ribulose 5-phosphate (R01526, EC 2.7.1.16). Catalysed by L-ribulokinase: araB (LPC09_06240), LPC09_16300.
- GTP <=> Guanosine 3'-diphosphate 5'-triphosphate. ATP + GTP <=> AMP + Guanosine 3'-diphosphate 5'-triphosphate (R00429, EC 2.7.6.5). Catalysed by GTP diphosphokinase / guanosine-3',5'-bis(diphosphate) 3'-diphosphatase: LPC09_18075; GTP pyrophosphokinase: LPC09_04895, LPC09_05400.
- Guanosine 3'-diphosphate 5'-triphosphate <=> Guanosine 3',5'-bis(diphosphate). Guanosine 3'-diphosphate 5'-triphosphate + H2O <=> Guanosine 3',5'-bis(diphosphate) + Orthophosphate (R03409, EC 3.6.1.11, 3.6.1.40). Catalysed by exopolyphosphatase / guanosine-5'-triphosphate,3'-diphosphate pyrophosphatase: LPC09_08340.
- Guanosine 3',5'-bis(diphosphate) <=> GDP. Guanosine 3',5'-bis(diphosphate) + H2O <=> GDP + Diphosphate (R00336, EC 3.1.7.2). Catalysed by GTP diphosphokinase / guanosine-3',5'-bis(diphosphate) 3'-diphosphatase: LPC09_18075.
- GDP <=> GTP. GTP + Pyruvate <=> GDP + Phosphoenolpyruvate (R00430, EC 2.7.1.40). Catalysed by pyruvate kinase: pyk.
- Guanosine <=> Guanine. Guanosine + H2O <=> Guanine + D-Ribose (R01677, EC 3.2.2.1). Catalysed by purine nucleosidase: LPC09_15465.
- Guanine <=> GMP. GMP + Diphosphate <=> Guanine + 5-Phospho-alpha-D-ribose 1-diphosphate (R01229, EC 2.4.2.22, 2.4.2.8). Catalysed by hypoxanthine phosphoribosyltransferase: hpt (LPC09_00405); xanthine phosphoribosyltransferase: LPC09_15765.
- Xanthosine <=> Xanthine. Xanthosine + H2O <=> Xanthine + D-Ribose (R02143, EC 3.2.2.1). Catalysed by purine nucleosidase: LPC09_15465.
- Xanthine <=> Xanthosine 5'-phosphate. Xanthosine 5'-phosphate + Diphosphate <=> Xanthine + 5-Phospho-alpha-D-ribose 1-diphosphate (R02142, EC 2.4.2.22, 2.4.2.8). Catalysed by hypoxanthine phosphoribosyltransferase: hpt; xanthine phosphoribosyltransferase: LPC09_15765.
- Xanthosine 5'-phosphate <=> Xanthosine. Xanthosine 5'-phosphate + H2O <=> Xanthosine + Orthophosphate (R02719, EC 3.1.3.5). Catalysed by 5'-nucleotidase: LPC09_14995, LPC09_25110.
- Xanthosine <=> Xanthine. Xanthosine + Orthophosphate <=> Xanthine + alpha-D-Ribose 1-phosphate (R02297, EC 2.4.2.1). Catalysed by purine-nucleoside phosphorylase: LPC09_16550, LPC09_23015; purine-nucleoside phosphorylase: deoD; purine/pyrimidine-nucleoside phosphorylase: LPC09_14500.
- dGTP <=> dGMP. dGTP + H2O <=> dGMP + Diphosphate (R01855, EC 3.6.1.-). Catalysed by XTP/dITP diphosphohydrolase: LPC09_18535.
- Deoxyguanosine <=> dGMP. ATP + Deoxyguanosine <=> ADP + dGMP (R01967, EC 2.7.1.113). Catalysed by deoxyguanosine kinase: LPC09_00110.
- Deoxyguanosine <=> dGMP. dGMP + H2O <=> Deoxyguanosine + Orthophosphate (R01968, EC 3.1.3.5). Catalysed by 5'-nucleotidase: LPC09_14995, LPC09_25110.
- Deoxyguanosine <=> Guanine. Deoxyguanosine + Orthophosphate <=> Guanine + 2-Deoxy-D-ribose 1-phosphate (R01969, EC 2.4.2.1). Catalysed by purine-nucleoside phosphorylase: LPC09_16550, LPC09_23015; purine-nucleoside phosphorylase: deoD.
- Dihydrofolate <=> Folate. Dihydrofolate + NAD+ <=> Folate + NADH + H+ (R02235, EC 1.5.1.3). Catalysed by dihydrofolate reductase: LPC09_15515; dihydrofolate reductase (trimethoprim resistance protein): dfr.
- Folate <=> Tetrahydrofolate. Tetrahydrofolate + 2 NAD+ <=> Folate + 2 NADH + 2 H+ (R00937, EC 1.5.1.3). Catalysed by dihydrofolate reductase: LPC09_15515; dihydrofolate reductase (trimethoprim resistance protein): dfr.
- Tetrahydrofolate <=> 10-Formyltetrahydrofolate. 10-Formyltetrahydrofolate + H2O <=> Formate + Tetrahydrofolate (R00944, EC 3.5.1.10). Catalysed by formyltetrahydrofolate deformylase: purU (LPC09_24945).
- Folinic acid <=> 5,10-Methenyltetrahydrofolate. ATP + Folinic acid + H+ <=> ADP + Orthophosphate + 5,10-Methenyltetrahydrofolate (R02301, EC 6.3.3.2). Catalysed by 5-formyltetrahydrofolate cyclo-ligase: LPC09_02470, LPC09_17465.
- Tetrahydrofolate <=> 10-Formyltetrahydrofolate. L-Methionyl-tRNA + 10-Formyltetrahydrofolate <=> Tetrahydrofolate + N-Formylmethionyl-tRNA (R03940, EC 2.1.2.9). Catalysed by methionyl-tRNA formyltransferase: fmt (LPC09_09430).
- Tetrahydrofolate <=> 5,10-Methenyltetrahydrofolate. 5'-Phosphoribosylglycinamide + 5,10-Methenyltetrahydrofolate + H2O <=> 5'-Phosphoribosyl-N-formylglycinamide + Tetrahydrofolate (R04326, EC 2.1.2.2). Catalysed by phosphoribosylglycinamide formyltransferase 1: purN.
- Folate <=> Tetrahydrofolate. Tetrahydrofolate + 2 NADP+ <=> Folate + 2 NADPH + 2 H+ (R00940, EC 1.5.1.3). Catalysed by dihydrofolate reductase: LPC09_15515; dihydrofolate reductase (trimethoprim resistance protein): dfr.
- Dihydrofolate <=> Folate. Dihydrofolate + NADP+ <=> Folate + NADPH + H+ (R02236, EC 1.5.1.3). Catalysed by dihydrofolate reductase: LPC09_15515; dihydrofolate reductase (trimethoprim resistance protein): dfr.
- L-Methionine <=> Methanethiol. O-Acetyl-L-homoserine + Methanethiol <=> L-Methionine + Acetate (R00651, EC 2.5.1.49). Catalysed by O-acetylhomoserine (thiol)-lyase: LPC09_20930.
- P1,P4-Bis(5'-adenosyl)tetraphosphate <=> ADP. P1,P4-Bis(5'-adenosyl)tetraphosphate + H2O <=> 2 ADP (R00125, EC 3.6.1.41). Catalysed by bis(5'-nucleosyl)-tetraphosphatase (symmetrical): yqeK (LPC09_17855).
- Adenosine <=> Adenine. Adenosine + H2O <=> Adenine + D-Ribose (R01245, EC 3.2.2.1). Catalysed by purine nucleosidase: LPC09_15465.
- Adenosine <=> Adenine. Adenosine + Orthophosphate <=> Adenine + alpha-D-Ribose 1-phosphate (R01561, EC 2.4.2.1). Catalysed by purine-nucleoside phosphorylase: LPC09_16550, LPC09_23015; purine-nucleoside phosphorylase: deoD; purine-nucleoside/S-methyl-5'-thioadenosine phosphorylase / adenosine deaminase: pgeF; purine/pyrimidine-nucleoside phosphorylase: LPC09_14500.
- AMP <=> Adenine. AMP + Diphosphate <=> Adenine + 5-Phospho-alpha-D-ribose 1-diphosphate (R00190, EC 2.4.2.7). Catalysed by adenine phosphoribosyltransferase: LPC09_18080.
- dATP <=> dADP. dATP + Pyruvate <=> dADP + Phosphoenolpyruvate (R01138, EC 2.7.1.40). Catalysed by pyruvate kinase: pyk.
- dADP <=> dAMP. ATP + dAMP <=> ADP + dADP (R01547, EC 2.7.4.3). Catalysed by adenylate kinase: LPC09_00825.
- dAMP <=> Deoxyadenosine. dAMP + H2O <=> Deoxyadenosine + Orthophosphate (R02088, EC 3.1.3.5). Catalysed by 5'-nucleotidase: LPC09_14995, LPC09_25110.
- Deoxyadenosine <=> Adenine. Deoxyadenosine + Orthophosphate <=> Adenine + 2-Deoxy-D-ribose 1-phosphate (R02557, EC 2.4.2.1). Catalysed by purine-nucleoside phosphorylase: LPC09_16550, LPC09_23015; purine-nucleoside phosphorylase: deoD.
- dAMP <=> Deoxyadenosine. ATP + Deoxyadenosine <=> ADP + dAMP (R02089, EC 2.7.1.76). Catalysed by deoxyadenosine/deoxycytidine kinase: LPC09_00105.
- L-Methionine <=> Methanethiol. L-Methionine + H2O <=> Methanethiol + Ammonia + 2-Oxobutanoate (R00654, EC 4.4.1.11). Catalysed by methionine-gamma-lyase: megL (LPC09_02065).
- L-Methionine <=> L-Methionine S-oxide. L-Methionine + Thioredoxin disulfide + H2O <=> L-Methionine S-oxide + Thioredoxin (R02025, EC 1.8.4.14). Catalysed by L-methionine (R)-S-oxide reductase: LPC09_19045.
- Cob(I)yrinate a,c diamide <=> Adenosyl cobyrinate a,c diamide. Cob(I)yrinate a,c diamide + ATP <=> Adenosyl cobyrinate a,c diamide + Triphosphate (R05220, EC 2.5.1.17). Catalysed by cob(I)alamin adenosyltransferase: LPC09_16375; cob(I)alamin adenosyltransferase: cobO.
- 1-(5'-Phosphoribosyl)-5-amino-4-imidazolecarboxamide <=> 5-Amino-4-imidazolecarboxyamide. 1-(5'-Phosphoribosyl)-5-amino-4-imidazolecarboxamide + Diphosphate <=> 5-Amino-4-imidazolecarboxyamide + 5-Phospho-alpha-D-ribose 1-diphosphate (R04378, EC 2.4.2.7). Catalysed by adenine phosphoribosyltransferase: LPC09_18080.
- Inosine <=> Hypoxanthine. Inosine + H2O <=> Hypoxanthine + D-Ribose (R01770, EC 3.2.2.1). Catalysed by purine nucleosidase: LPC09_15465.
- Hypoxanthine <=> Adenine. Adenine + H2O <=> Hypoxanthine + Ammonia (R01244, EC 3.5.4.2). Catalysed by adenine deaminase: LPC09_01715, ade (LPC09_24970).
- Hypoxanthine <=> Deoxyinosine. Deoxyinosine + Orthophosphate <=> Hypoxanthine + 2-Deoxy-D-ribose 1-phosphate (R02748, EC 2.4.2.1). Catalysed by purine-nucleoside phosphorylase: LPC09_16550, LPC09_23015; purine-nucleoside phosphorylase: deoD.
- IMP <=> Hypoxanthine. IMP + Diphosphate <=> Hypoxanthine + 5-Phospho-alpha-D-ribose 1-diphosphate (R01132, EC 2.4.2.8). Catalysed by hypoxanthine phosphoribosyltransferase: hpt.
- IMP <=> GMP. IMP + Ammonia + NADP+ <=> GMP + NADPH + H+ (R01134, EC 1.7.1.7). Catalysed by GMP reductase: guaC (LPC09_06605).
- Dimethylallyl diphosphate <=> tRNA containing 6-isopentenyladenosine. Dimethylallyl diphosphate + tRNA adenine <=> Diphosphate + tRNA containing 6-isopentenyladenosine (R01122, EC 2.5.1.75). Catalysed by tRNA dimethylallyltransferase: miaA (LPC09_10315).
- 3-Methyl-2-oxobutanoic acid <=> L-Valine. L-Valine + H2O + NAD+ <=> 3-Methyl-2-oxobutanoic acid + Ammonia + NADH + H+ (R01434, EC 1.4.1.9). Catalysed by leucine dehydrogenase: bcd (LPC09_16865).
- 3-Methyl-2-oxobutanoic acid <=> [Dihydrolipoyllysine-residue (2-methylpropanoyl)transferase] S-(2-methylpropanoyl)dihydrolipoyllysine. 3-Methyl-2-oxobutanoic acid + Enzyme N6-(lipoyl)lysine <=> [Dihydrolipoyllysine-residue (2-methylpropanoyl)transferase] S-(2-methylpropanoyl)dihydrolipoyllysine + CO2 (R01701, EC 1.2.4.4). Catalysed by 2-oxoisovalerate dehydrogenase E1 component subunit alpha: LPC09_16850; 2-oxoisovalerate dehydrogenase E1 component subunit beta: LPC09_16845.
- 2-Oxobutanoate <=> 2-(alpha-Hydroxypropyl)thiamine diphosphate. 2-Oxobutanoate + Thiamin diphosphate <=> 2-(alpha-Hydroxypropyl)thiamine diphosphate + CO2 (R10996, EC 1.2.4.4). Catalysed by 2-oxoisovalerate dehydrogenase E1 component subunit alpha: LPC09_16850; 2-oxoisovalerate dehydrogenase E1 component subunit beta: LPC09_16845.
- 2-(alpha-Hydroxypropyl)thiamine diphosphate <=> Enzyme N6-(S-propyldihydrolipoyl)lysine. 2-(alpha-Hydroxypropyl)thiamine diphosphate + Enzyme N6-(lipoyl)lysine <=> Enzyme N6-(S-propyldihydrolipoyl)lysine + Thiamin diphosphate (R10997, EC 1.2.4.4). Catalysed by 2-oxoisovalerate dehydrogenase E1 component subunit alpha: LPC09_16850; 2-oxoisovalerate dehydrogenase E1 component subunit beta: LPC09_16845.
- (S)-3-Methyl-2-oxopentanoic acid <=> L-Isoleucine. L-Isoleucine + NAD+ + H2O <=> (S)-3-Methyl-2-oxopentanoic acid + Ammonia + NADH + H+ (R02196, EC 1.4.1.9). Catalysed by leucine dehydrogenase: bcd.
- (S)-3-Methyl-2-oxopentanoic acid <=> [Dihydrolipoyllysine-residue (2-methylpropanoyl)transferase] S-(2-methylbutanoyl)dihydrolipoyllysine. (S)-3-Methyl-2-oxopentanoic acid + Enzyme N6-(lipoyl)lysine <=> [Dihydrolipoyllysine-residue (2-methylpropanoyl)transferase] S-(2-methylbutanoyl)dihydrolipoyllysine + CO2 (R04225, EC 1.2.4.4). Catalysed by 2-oxoisovalerate dehydrogenase E1 component subunit alpha: LPC09_16850; 2-oxoisovalerate dehydrogenase E1 component subunit beta: LPC09_16845.
- (S)-2-Methylbutanoyl-CoA <=> [Dihydrolipoyllysine-residue (2-methylpropanoyl)transferase] S-(2-methylbutanoyl)dihydrolipoyllysine. (S)-2-Methylbutanoyl-CoA + Enzyme N6-(dihydrolipoyl)lysine <=> CoA + [Dihydrolipoyllysine-residue (2-methylpropanoyl)transferase] S-(2-methylbutanoyl)dihydrolipoyllysine (R03174, EC 2.3.1.168). Catalysed by 2-oxoisovalerate dehydrogenase E2 component (dihydrolipoyl transacylase): LPC09_16840.
- alpha-D-Glucose <=> D-Fructose (R00878, EC 5.3.1.5). Catalysed by xylose isomerase: xylA (LPC09_03125).
- D-Fructose <=> D-Fructose 6-phosphate. ATP + D-Fructose <=> ADP + D-Fructose 6-phosphate (R00760, EC 2.7.1.4). Catalysed by fructokinase: LPC09_02320.
- D-Fructose 1-phosphate <=> Glycerone phosphate. D-Fructose 1-phosphate <=> Glycerone phosphate + D-Glyceraldehyde (R02568, EC 4.1.2.13). Catalysed by fructose-bisphosphate aldolase, class II: LPC09_24395; fructose-bisphosphate aldolase / 2-amino-3,7-dideoxy-D-threo-hept-6-ulosonate synthase: LPC09_15055.
- D-Fructose 1-phosphate <=> D-Fructose 1,6-bisphosphate. ATP + D-Fructose 1-phosphate <=> ADP + D-Fructose 1,6-bisphosphate (R13203, EC 2.7.1.56). Catalysed by 1-phosphofructokinase: pfkB (LPC09_08635).
- D-Mannose <=> D-Mannose 6-phosphate. Protein N(pi)-phospho-L-histidine + D-Mannose <=> Protein histidine + D-Mannose 6-phosphate (R02630, EC 2.7.1.191). Catalysed by mannose PTS system EIIBCA component: LPC09_05525.
- D-Fructose <=> D-Fructose 1-phosphate. Protein N(pi)-phospho-L-histidine + D-Fructose <=> Protein histidine + D-Fructose 1-phosphate (R03232, EC 2.7.1.202). Catalysed by fructose PTS system EIIBC or EIIC component: LPC09_08640.
- alpha-D-Glucose <=> beta-D-Glucose (R01602, EC 5.1.3.3). Catalysed by aldose 1-epimerase: LPC09_15020.
- beta-D-Glucose <=> beta-D-Glucose 6-phosphate. ATP + beta-D-Glucose <=> ADP + beta-D-Glucose 6-phosphate (R01600, EC 2.7.1.2). Catalysed by glucokinase: LPC09_17420, LPC09_23975.
- alpha-D-Glucose 6-phosphate <=> alpha-D-Glucose. Protein N(pi)-phospho-L-histidine + D-Glucose <=> Protein histidine + alpha-D-Glucose 6-phosphate (R02738, EC 2.7.1.199). Catalysed by glucose PTS system EIICBA or EIICB component: ptsG (LPC09_08145).
- CTP <=> CMP. CTP + H2O <=> CMP + Diphosphate (R00515, EC 3.6.1.-). Catalysed by nucleoside triphosphate pyrophosphatase: LPC09_18305.
- CMP <=> Cytidine. CMP + H2O <=> Cytidine + Orthophosphate (R00511, EC 3.1.3.5). Catalysed by 5'-nucleotidase: LPC09_14995, LPC09_25110.
- Cytidine <=> Uridine. Cytidine + H2O <=> Uridine + Ammonia (R01878, EC 3.5.4.5). Catalysed by cytidine deaminase: LPC09_17685.
- Cytidine <=> Cytosine. Cytidine + Orthophosphate <=> Cytosine + alpha-D-Ribose 1-phosphate (R02296, EC 2.4.2.2). Catalysed by pyrimidine-nucleoside phosphorylase: LPC09_16545; purine/pyrimidine-nucleoside phosphorylase: LPC09_14500.
- CMP <=> Cytidine. ATP + Cytidine <=> ADP + CMP (R00513, EC 2.7.1.48). Catalysed by uridine kinase: LPC09_13565, udk (LPC09_17935).
- CMP <=> Cytidine. UTP + Cytidine <=> UDP + CMP (R00516). Catalysed by uridine kinase: LPC09_13565, udk.
- CMP <=> Cytidine. GTP + Cytidine <=> GDP + CMP (R00517, EC 2.7.1.48). Catalysed by uridine kinase: LPC09_13565, udk.
- CMP <=> Cytidine. dATP + Cytidine <=> dADP + CMP (R01548). Catalysed by uridine kinase: LPC09_13565, udk.
- CMP <=> Cytidine. dGTP + Cytidine <=> dGDP + CMP (R02091). Catalysed by uridine kinase: LPC09_13565, udk.
- CMP <=> Cytidine. dCTP + Cytidine <=> dCDP + CMP (R02371). Catalysed by uridine kinase: LPC09_13565, udk.
- CMP <=> Cytidine. dUTP + Cytidine <=> dUDP + CMP (R02372). Catalysed by uridine kinase: LPC09_13565, udk.
- CDP <=> CMP. ATP + CMP <=> ADP + CDP (R00512, EC 2.7.4.25). Catalysed by CMP/dCMP kinase: cmk (LPC09_16185).
- dUDP <=> dUMP. ATP + dUMP <=> ADP + dUDP (R02098, EC 2.7.4.9). Catalysed by dTMP kinase: tmk.
- dUMP <=> dCMP. dCMP + H2O <=> dUMP + Ammonia (R01663, EC 3.5.4.12). Catalysed by dCMP deaminase: LPC09_17830.
- L-Lysine <=> (3S)-3,6-Diaminohexanoate (R00461, EC 5.4.3.2). Catalysed by lysine 2,3-aminomutase: ablA (LPC09_07115).
- Glutaryl-CoA <=> Glutaconyl-1-CoA. Glutaryl-CoA + Acceptor <=> Glutaconyl-1-CoA + Reduced acceptor (R05579, EC 1.3.99.32). Catalysed by glutaryl-CoA dehydrogenase (non-decarboxylating): LPC09_14685.
- D-Serine <=> Pyruvate. D-Serine <=> Pyruvate + Ammonia (R00221, EC 4.3.1.18). Catalysed by D-serine dehydratase: LPC09_14135.
- L-Serine <=> Dehydroalanine. L-Serine <=> Dehydroalanine + H2O (R00590, EC 4.3.1.17). Catalysed by L-serine dehydratase: sdaAB, sdaAA.
- L-Serine <=> 5,10-Methylenetetrahydromethanopterin. L-Serine + 5,6,7,8-Tetrahydromethanopterin <=> 5,10-Methylenetetrahydromethanopterin + Glycine + H2O (R09099, EC 2.1.2.1). Catalysed by glycine hydroxymethyltransferase: LPC09_24230.
- Chitobiose <=> N-Acetyl-D-glucosamine. Chitobiose + H2O <=> 2 N-Acetyl-D-glucosamine (R00022, EC 3.2.1.52). Catalysed by beta-N-acetylhexosaminidase: nagZ (LPC09_22860).
- Uroporphyrinogen I <=> Coproporphyrinogen I. Uroporphyrinogen I <=> Coproporphyrinogen I + 4 CO2 (R04972, EC 4.1.1.37). Catalysed by uroporphyrinogen decarboxylase: hemE.
- Heme <=> Heme O. Heme + H2O + trans,trans-Farnesyl diphosphate <=> Heme O + Diphosphate (R07411, EC 2.5.1.141). Catalysed by heme o synthase: cyoE (LPC09_08935), cyoE (LPC09_25370).
- Heme O <=> Heme A. Heme O + H2O + 2 Acceptor <=> Heme A + 2 Reduced acceptor (R07412, EC 1.17.99.9). Catalysed by heme a synthase: LPC09_08930, LPC09_26120.
- L-Proline <=> Hydroxyproline. L-Proline + 2-Oxoglutarate + Oxygen <=> Hydroxyproline + Succinate + CO2 (R01252, EC 1.14.11.2). Catalysed by prolyl 4-hydroxylase: LPC09_21545.
- Hydroxyproline <=> L-1-Pyrroline-3-hydroxy-5-carboxylate. Hydroxyproline + NAD+ <=> L-1-Pyrroline-3-hydroxy-5-carboxylate + NADH + H+ (R03291, EC 1.5.1.2). Catalysed by pyrroline-5-carboxylate reductase: proC.
- Hydroxyproline <=> L-1-Pyrroline-3-hydroxy-5-carboxylate. Hydroxyproline + NADP+ <=> L-1-Pyrroline-3-hydroxy-5-carboxylate + NADPH + H+ (R03293, EC 1.5.1.2). Catalysed by pyrroline-5-carboxylate reductase: proC.
- alpha-D-Ribose 1-phosphate <=> D-Ribose 5-phosphate (R01057, EC 5.4.2.2, 5.4.2.7). Catalysed by phosphoglucomutase: LPC09_03405; phosphopentomutase: deoB (LPC09_16555).
- UMP <=> UTP. UTP + H2O <=> UMP + Diphosphate (R00662, EC 3.6.1.-). Catalysed by nucleoside triphosphate pyrophosphatase: LPC09_18305.
- UMP <=> Uridine. UMP + H2O <=> Uridine + Orthophosphate (R00963, EC 3.1.3.5). Catalysed by 5'-nucleotidase: LPC09_14995, LPC09_25110.
- UMP <=> Uracil. UMP + Diphosphate <=> Uracil + 5-Phospho-alpha-D-ribose 1-diphosphate (R00966, EC 2.4.2.9). Catalysed by uracil phosphoribosyltransferase: upp (LPC09_24220); pyrimidine operon attenuation protein / uracil phosphoribosyltransferase: pyrR (LPC09_09285).
- UMP <=> Uridine. UTP + Uridine <=> UDP + UMP (R00967). Catalysed by uridine kinase: LPC09_13565, udk.

Name of this pathway: Metabolic pathways - Metabacillus sp. B2-18
KEGG pathway mebz01100
